Exchange/demand reaction in Streptococcus pneumoniae GA41410
Subsystem of AGORA2 Streptococcus pneumoniae GA41410, a genome-scale metabolic model of Streptococcus pneumoniae GA41410, version 2.01. It holds 164 reactions and 102 genes.

- ATP + Water => ADP + proton + hydrogenphosphate in the cytosol. Demand for ATP, Cytosolic, no gene assigned.
- => DNA replication in the cytosol. DNA replication, encoded by SPAR70_RS09440 and SPAR70_RS09610 and SPAR70_RS13320 and (SPAR70_RS15120 or SPAR70_RS12270) and SPAR70_RS10115 and SPAR70_RS10195 and SPAR70_RS11445 and unknown gene and SPAR70_RS09980 and SPAR70_RS09340 and unknown gene and SPAR70_RS07955 and SPAR70_RS08385 and SPAR70_RS13035 and SPAR70_RS15885 and SPAR70_RS08180 and unknown gene and SPAR70_RS08190 and SPAR70_RS13030 and unknown gene and SPAR70_RS07745 and SPAR70_RS12400 and SPAR70_RS09590.
- => Protein biosynthesis in the cytosol. Protein biosynthesis, encoded by SPAR70_RS0103920 and SPAR70_RS12020 and SPAR70_RS06135 and SPAR70_RS13800 and SPAR70_RS10345 and SPAR70_RS10375 and SPAR70_RS13745 and SPAR70_RS15320 and SPAR70_RS13740 and SPAR70_RS05545 and unknown gene and SPAR70_RS11440 and SPAR70_RS13775 and unknown genes and SPAR70_RS13790 and SPAR70_RS09545 and SPAR70_RS13805 and SPAR70_RS13760 and unknown gene and SPAR70_RS13765 and SPAR70_RS15700 and SPAR70_RS15260 and SPAR70_RS06260 and SPAR70_RS14030 and SPAR70_RS06285 and SPAR70_RS13780 and SPAR70_RS10620 and SPAR70_RS13850 and SPAR70_RS05540 and SPAR70_RS13860 and SPAR70_RS13725 and SPAR70_RS13750 and unknown gene and SPAR70_RS11130 and SPAR70_RS13815 and SPAR70_RS13795 and SPAR70_RS06270 and SPAR70_RS13845 and SPAR70_RS05425 and SPAR70_RS07790 and SPAR70_RS13770 and unknown gene and SPAR70_RS06925 and SPAR70_RS15215 and SPAR70_RS06265 and SPAR70_RS12395 and SPAR70_RS05420 and SPAR70_RS11450 and SPAR70_RS11135 and SPAR70_RS07140 and SPAR70_RS06975 and SPAR70_RS11455 and SPAR70_RS13785 and SPAR70_RS13730 and SPAR70_RS13720 and SPAR70_RS13840 and SPAR70_RS13755 and SPAR70_RS14875 and SPAR70_RS07515 and SPAR70_RS08705 and SPAR70_RS06915 and SPAR70_RS13820 and SPAR70_RS15735 and SPAR70_RS10900 and (SPAR70_RS08765 or SPAR70_RS15325 or SPAR70_RS14520) and SPAR70_RS06860 and SPAR70_RS08710 and SPAR70_RS15040 and unknown gene and SPAR70_RS07865 and SPAR70_RS10750 and SPAR70_RS15805 and SPAR70_RS13810 and SPAR70_RS08085 and SPAR70_RS05095 and SPAR70_RS14920.
- => RNA transcription in the cytosol. RNA transcription, encoded by SPAR70_RS14170 and SPAR70_RS14660 and SPAR70_RS14175 and SPAR70_RS10010 and SPAR70_RS13855 and SPAR70_RS06785 and unknown gene and SPAR70_RS09345 and SPAR70_RS10015 and unknown gene and SPAR70_RS10120 and unknown gene and SPAR70_RS07815.
Boundary reactions, cytosol, leaves the system: 5-deoxyribose; 5-Methylthio-D-ribose; Hydroquinone; Sodium; L-homocysteine; Ubiquinol-8; teichuronic acid (GlcA + GalNac, 45 repeating unit).
Boundary reactions, cytosol, both ways: 4,5-dihydroxy-2,3-pentanedione; Produced biomass; Peptidoglycan polymer (n-1 subunits).
Boundary reactions, extracellular space, both ways: 1,2-Diacyl-sn-glycerol (dioctadecanoyl, n-C18:0); meso-2,6-Diaminoheptanedioate; 4-Aminobenzoate; 4-Amino-5-hydroxymethyl-2-methylpyrimidine; 7-Aminoclonazepam; Tyr-194 of apo-glycogenin protein (primer for glycogen synthesis); Acetate; Acetaldehyde; N-acetyl-D-glucosamine; N-acetylneuraminate; Adenine; Adenosylcobalamin; L-alanine; L-alanyl-L-aspartate; L-alanyl-L-glutamine; L-alanyl-L-glutamate; L-alanylglycine; L-alanyl-L-histidine; L-alanyl-L-leucine; L-alanyl-L-threonine; 7-Amino Nitrozepam; L-arabinose; Arbutin; L-arginine; L-asparagine; L-aspartate; Biotin; calcium(2+); Cadmium; cellobiose; L-cysteinylglycine; Chloramphenicol; Chloride; Carbon dioxide; Co2+; Cu2+; L-cysteine; Clonazepam; Gemcitabine; 2,2-Difluorodeoxyuridine; Ethanol; formaldehyde; Fe2+; Fe3+; Folate; Formate; D-Fructose; Fumarate; D-Galactose; galactitol; D-Glucosamine; glycolaldehyde; D-glucose; D-glucuronate; L-glutamine; L-glutamate; Glycine; Glycyl-L-asparagine; Glycyl-L-aspartate; glycine betaine; Glycerol; Gly-Cys; Glycyl-L-glutamine; Glycyl-L-glutamate; glycogen, structure 2 (glycogenin-1,6-{7[1,4-Glc], 4[1,4-Glc]}); glycogen, structure 4 (glycogenin-1,6-{2[1,4-Glc], [1,4-Glc]}); glycogen, structure 5 (glycogenin-2[1,4-Glc]); Glycylleucine; Glycyl-L-methionine; Glycylphenylalanine; Glycylproline; Glycyl-L-tyrosine; proton; Water; Hydrogen sulfide; hyaluronan; hyaluronan degradation product 1; hyaluronan biosynthesis, precursor 1; Hg2+; L-histidine; Hypoxanthine; L-isoleucine; Chicory inulin; potassium; Kestose (2 fru, 1 glc inulin-type fructo-oligosaccharide); Kestopentaose (4 fru, 1 glc inulin-type fructo-oligosaccharide); Kestotetraose (3 fru, 1 glc inulin-type fructo-oligosaccharide); L-lactate; Lactulose; Lactose; L-leucine; L-lysine; Maltose; Maltohexaose; maltotriose; D-Mannose; mannotriose (beta-1,4); D-Methionine; L-methionine; L-methionyl-L-alanine; L-methionine-R-sulfoxide; L-Methionine Sulfoxide; magnesium; Mn2+; D-Mannitol; Menaquinone 7; Menaquinone 8; Sodium; Nicotinate; Nicotinamide; Nitrosochloramphenicol; Ammonium; NMN; Nitrate; Nitrazepam, Benzalin, Neozepam; O2; Ornithine; Lead; L-phenylalanine; Protoheme; hydrogenphosphate; (R)-Pantothenate; L-proline; Putrescine; Pyridoxine; Ubiquinone-8; Raffinose; Riboflavin; Salicin; D-glucitol; Siroheme; sulfate; Spermidine; Stachyose; Succinate; Sucrose; Thiamin; L-threonine; Thymidine; trimethylamine; Trimethylamine N-oxide; Trehalose; L-tryptophan; L-tyrosine; uracil; Urea; L-valine; Xanthine; aldehydo-D-xylose; Zinc.